bin21.mdl (vicru93/Community-scale-metabolic-modelling-in-AD): Nitrogen metabolism
Organism: an organism or community that the file does not name
3 reactions and 2 genes.
The model file names no subsystems; reactions are grouped by the subsystem or pathway that their identifiers have in BiGG, VMH, KEGG or MetaCyc, so a group may be only a fragment of its pathway.

reaction | equation | compartment | EC | gene rule | PMID
rxn00109_c0: ammonia:NAD+ oxidoreductase | H2O + NAD + NH3 <-> NADH + 2 H+ + Hydroxylamine | cytosol | 1.7.1.10, 1.7.99.1 | bin21.fa_assembly.RAST.CDS.578 and bin21.fa_assembly.RAST.CDS.578_mRNA | -
rxn05064_c0: carbamate hydro-lyase | 2 H+ + Carbamate -> CO2 + NH3 | cytosol | 4.2.1.104, 3.5.1.110 | - | -
rxn00102_c0: carbonate hydro-lyase (carbon-dioxide-forming) | H2O + CO2 -> H+ + H2CO3 | cytosol | 4.2.1.1 | - | -